Cardiolipin Biosynthesis CL(i-12:0/i-16:0/i-22:0/25:0) (SMP0569176)

Organism: Bos taurus
Category: Metabolite Pathway / Metabolic
Propagated by homology from SMP0443010

Description
Cardiolipin (CL) is an important component of the inner mitochondrial membrane where it constitutes about 20% of the total lipid composition. It is essential for the optimal function of numerous enzymes that are involved in mitochondrial energy metabolism (Wikipedia). Cardiolipin biosynthesis occurs mainly in the mitochondria, but there also exists an alternative synthesis route for CDP-diacylglycerol that takes place in the endoplasmic reticulum. This second route may supplement this pathway. All membrane-localized enzymes are coloured dark green in the image. First, dihydroxyacetone phosphate (or glycerone phosphate) from glycolysis is used by the cytosolic enzyme glycerol-3-phosphate dehydrogenase [NAD(+)] to synthesize sn-glycerol 3-phosphate. Second, the mitochondrial outer membrane enzyme glycerol-3-phosphate acyltransferase esterifies an acyl-group to the sn-1 position of sn-glycerol 3-phosphate to form 1-acyl-sn-glycerol 3-phosphate (lysophosphatidic acid or LPA). Third, the enzyme 1-acyl-sn-glycerol-3-phosphate acyltransferase converts LPA into phosphatidic acid (PA or 1,2-diacyl-sn-glycerol 3-phosphate) by esterifying an acyl-group to the sn-2 position of the glycerol backbone. PA is then transferred to the inner mitochondrial membrane to continue cardiolipin synthesis. Fourth, magnesium-dependent phosphatidate cytidylyltransferase catalyzes the conversion of PA into CDP-diacylglycerol. Fifth, CDP-diacylglycerol--glycerol-3-phosphate 3-phosphatidyltransferase synthesizes phosphatidylglycerophosphate (PGP). Sixth, phosphatidylglycerophosphatase and protein-tyrosine phosphatase dephosphorylates PGP to form phosphatidylglycerol (PG). Last, cardiolipin synthase catalyzes the synthesis of cardiolipin by transferring a phosphatidyl group from a second CDP-diacylglycerol to PG. It requires a divalent metal cation cofactor.

Reactions among these elements
1. Dihydroxyacetone phosphate + NADH => Glycerol 3-phosphate + NAD; enzyme: Glycerol-3-phosphate dehydrogenase [NAD(+)], cytoplasmic (GPD1)
2. Isododecanoyl-CoA + Glycerol 3-phosphate => Coenzyme A + LysoPA(i-12:0/0:0); enzyme: Glycerol-3-phosphate acyltransferase
3. LysoPA(i-12:0/0:0) + Isohexadecanoyl-CoA => PA(i-12:0/i-16:0) + Coenzyme A; enzyme: 1-Acyl-sn-glycerol-3-phosphate acyltransferase epsilon
4. Cytidine triphosphate + PA(i-12:0/i-16:0) => Pyrophosphate + CDP-DG(i-12:0/i-16:0); enzyme: Phosphatidate cytidylyltransferase 2
5. CDP-DG(i-12:0/i-16:0) + Glycerol 3-phosphate => PGP(i-12:0/i-16:0) + Cytidine monophosphate; enzyme: CDP-diacylglycerol--glycerol-3-phosphate 3-phosphatidyltransferase, mitochondrial

Proteins
Glycerol-3-phosphate dehydrogenase [NAD(+)], cytoplasmic (GPD1, Q5EA88); Glycerol-3-phosphate dehydrogenase [NAD(+)], cytoplasmic (GPD1, Q2HJE6); Phosphatidate cytidylyltransferase 2 (CDS2, A0JNC1); CDP-diacylglycerol--glycerol-3-phosphate 3-phosphatidyltransferase, mitochondrial (PGS1, Q2KJ28); Glycerol-3-phosphate acyltransferase; 1-Acyl-sn-glycerol-3-phosphate acyltransferase epsilon; Phosphatidylglycerophosphatase and protein-tyrosine phosphatase 1; Cardiolipin synthase

Genes in the diagram
GPAM, AGPAT4, PTPMT1, CRLS1

Metabolites
CDP-DG(i-12:0/i-16:0); Coenzyme A; Cytidine monophosphate; Cytidine triphosphate; Dihydroxyacetone phosphate; Glycerol 3-phosphate; Hydrogen Ion; Isododecanoyl-CoA; Isohexadecanoyl-CoA; LysoPA(i-12:0/0:0); NAD; NADH; PA(i-12:0/i-16:0); PG(16:0/16:0); PGP(i-12:0/i-16:0); Phosphate; Pyrophosphate; Water

References
PMID 16305752, PMID 16276094, PMID 19393038